Exchange and demand reactions in Lacticaseibacillus rhamnosus
Subsystem of Lactobacillus_rhamnosus (ChildrenGutMicrobialGEMs), a genome-scale metabolic model of Lacticaseibacillus rhamnosus. It holds 129 reactions.

Boundary reactions, cyrosol, enters the system: Protein biosynthesis; DNA replication; RNA transcription.

Boundary reactions, cyrosol, both ways: 4-5-dihydroxy-2-3-pentanedione; glycogen(n-1); Biomass.

Boundary reactions, extracellular, both ways: met-L-ala-L; L-Valine; Ala-Leu; Thyminose; Mg; Gly-Cys; L-methionine R-oxide; methanesulfonate; H+; K+; Zn2+; CELB; Phosphate; Arsenite; Gly-Tyr; Spermidine; Dulcose; Mn2+; Sulfoacetate; D-Serine; Glycerol-3-phosphate; L-Lysine; LACT; Cys-Gly; Choline sulfate; ala-L-glu-L; L-Methionine; Nitrate; Butyro-betaine; XAN; D-Glucose; gly-asp-L; D-Fructose; hexanesulfonate; L-Malate; Na+; L-Inositol; Salicin; Glycine; Ala-His; Gly-Leu; D-Ribose; ala-L-asp-L; Maltohexaose; L-Proline; D-Mannitol; NH3; Glycerol; Choline; Xylose; Taurine; Sorbitol; GLCN; Ala-Gln; L-Isoleucine; L-Arabinose; L-Glutamine; BET; L-Leucine; L-Serine; Fe2+; Isethionate; Cl-; BIOT; gly-glu-L; GLUM; Melibiose; Arsenate; crotonobetaine; ethanesulfonate; Gly-Gln; gly-asn-L; Cd2+; Amylotriose; Cytosine; L-Lactate; L-Methionine S-oxide; ARSENOBETAINE; L-Cysteate; Hg2+; butanesulfonate; Sulfate; L-alanylglycine; MOPS; N-Acetyl-D-glucosamine; Thiamin; Carnitine; Gly-Met; Uracil; Cu2+; Pb; Co2+; TRHL; D-Mannose; Sucrose; D-Alanine; Maltose; Gly-Phe; Urea; Putrescine; ala-L-Thr-L; D-Methionine; gly-pro-L; Allantoin; Ursin; Riboflavin; D-Lactate; fe3; H2O; CO2; ocdca; Propionate; L-Arginine; L-Tryptophan; 5-Methylthio-D-ribose; L-Phenylalanine; L-Alanine; L-Histidine; L-Cysteine; L-Tyrosine; H2O2; Ca2+.

Boundary reactions, extracellular, leaves the system: O2.